One subsystem of Path2Models BMID000000142835, a genome-scale metabolic model of Helicobacter pylori (strain 52): 2 reactions and 1 gene.
The model assigns no subsystems; reactions are grouped by the KEGG pathway of their KEGG reaction, so a group may be only a fragment of its pathway. Arrows are two-way because the pipeline did not curate directions.

1. L-tyrosine:2-oxoglutarate aminotransferase, EC 2.6.1.1, 2.6.1.5, 2.6.1.57, 2.6.1.9
   2-oxoglutarate + L-tyrosine zwitterion ⇌ 3-(4-hydroxyphenyl)pyruvate + L-glutamate  (intracellular)
   Genes: HPKB_0674
   KEGG R00734

2. L-Tyrosine:oxygen oxidoreductase (deaminating), EC 1.4.3.2
   H(+) + H2O + dioxygen + L-tyrosine zwitterion ⇌ H(+) + NH4(+) + 3-(4-hydroxyphenyl)pyruvate + hydrogen peroxide  (intracellular)
   Genes: HPKB_0674
   KEGG R00729

Subsystem: Isoquinoline alkaloid biosynthesis